One subsystem of AGORA2 Streptococcus sanguinis SK1056, a genome-scale metabolic model of Streptococcus sanguinis SK1056, version 2.01: 194 reactions and 45 genes (part 2 of 2).

99. anteisoheptadecanoyl-UDP-glucosyltransferase (monoglucosyl)
   1,2-Dianteisoheptadecanoyl-sn-glycerol + UDPglucose ⇌ H+ + Monoglucosyl-1,2 dianteisoheptadecanoylglycerol + UDP  (cytosol)

100. anteisoheptadecanoyl-UDP-glucosyltransferase (diglucosyl)
   Monoglucosyl-1,2 dianteisoheptadecanoylglycerol + UDPglucose ⇌ Diglucosyl-1,2 dianteisoheptadecanoylglycerol + H+ + UDP  (cytosol)

101. anteisoheptadecanoyl-Diacylglycerol kinase, EC 2.7.1.107
   1,2-Dianteisoheptadecanoyl-sn-glycerol + ATP → ADP + H+ + 1,2-dianteisoheptadecanoyl-sn-glycerol 3-phosphate (14-methyl-hexadecanoyl, anteiso-C17)  (cytosol)
   Genes: WP_002921796.1 or WP_002922394.1 or HMPREF9393_RS00990 or DQM63_RS07190

102. isotetradecanoyl-glycerol-3-phosphate O-acyltransferase, EC 2.3.1.15
   Glycerol 3-phosphate + H+ + fa1coa,Iso-C14:0 CoA Isotetradecanoyl-CoA → 1-isotetradecanoyl-sn-glycerol 3-phosphate (12-methyl-tridecanoyl, iso-C14) + CoA  (cytosol)
   Genes: WP_002921094.1 or (HMPREF9393_RS02790 and HMPREF9393_RS08830)

103. isotetradecanoyl-1-acylglycerol-3-phosphate O-acyltransferase, EC 2.3.1.51
   1-isotetradecanoyl-sn-glycerol 3-phosphate (12-methyl-tridecanoyl, iso-C14) + fa1coa,Iso-C14:0 CoA Isotetradecanoyl-CoA → CoA + H+ + 1,2-diisotetradecanoyl-sn-glycerol 3-phosphate (12-methyl-tridecanoyl, iso-C14)  (cytosol)
   Genes: WP_002896089.1 or HMPREF9393_RS05450

104. isotetradecanoyl-phosphatidate cytidylyltransferase, EC 2.7.7.41
   CTP + H+ + 1,2-diisotetradecanoyl-sn-glycerol 3-phosphate (12-methyl-tridecanoyl, iso-C14) → CDP-1,2-diisotetradecanoylglycerol (12-methyl-tridecanoyl, iso-C14) + Diphosphate  (cytosol)
   Genes: HMPREF9393_RS07530 or WP_002922445.1

105. isotetradecanoyl-CDPdiacylglycerolsn-glycerol-3-phosphate 3-phosphatidyltransferase, EC 2.7.8.5
   CDP-1,2-diisotetradecanoylglycerol (12-methyl-tridecanoyl, iso-C14) + Glycerol 3-phosphate → CMP + H+ + Phosphatidylglycerophosphate (12-methyltridecanoyl, iso-C14)  (cytosol)
   Genes: HMPREF9393_RS09060 or WP_002922841.1

106. isotetradecanoyl-Phosphatidylglycerophosphate phosphohydrolase, EC 3.1.3.27
   H2O + Phosphatidylglycerophosphate (12-methyltridecanoyl, iso-C14) → Phosphatidylglycerol (12-methyltridecanoyl, iso-C14) + phosphate  (cytosol)
   Genes: HMPREF9393_RS05135

107. isotetradecanoyl-CDPdiacylglycerol-serine O-phosphatidyltransferase, EC 2.7.8.8
   CDP-1,2-diisotetradecanoylglycerol (12-methyl-tridecanoyl, iso-C14) + L-serine → CMP + H+ + Phosphatidylserine (12-methyl-tridecanoyl, iso-C14)  (cytosol)
   Genes: HMPREF9393_RS04025

108. isotetradecanoyl-phosphatidylserine decarboxylase, EC 4.1.1.65
   H+ + Phosphatidylserine (12-methyl-tridecanoyl, iso-C14) → CO2 + Phosphatidylethanolamine (12-methyl-tridecanoyl, iso-C14)  (cytosol)
   Genes: WP_002921486.1 or HMPREF9393_RS04020

109. isopentadecanoyl-glycerol-3-phosphate O-acyltransferase, EC 2.3.1.15
   Glycerol 3-phosphate + H+ + fa3coa,Iso-C15:0 CoA Isopentadecanoyl-CoA → 1-isopentadecanoyl-sn-glycerol 3-phosphate (13-methyl-tetradecanoyl, iso-C15) + CoA  (cytosol)
   Genes: WP_002921094.1 or (HMPREF9393_RS02790 and HMPREF9393_RS08830)

110. isopentadecanoyl-1-acylglycerol-3-phosphate O-acyltransferase, EC 2.3.1.51
   1-isopentadecanoyl-sn-glycerol 3-phosphate (13-methyl-tetradecanoyl, iso-C15) + fa3coa,Iso-C15:0 CoA Isopentadecanoyl-CoA → CoA + H+ + 1,2-diisopentadecanoyl-sn-glycerol 3-phosphate (13-methyl-tetradecanoyl, iso-C15)  (cytosol)
   Genes: HMPREF9393_RS05450 or WP_002896089.1

111. isopentadecanoyl-phosphatidate cytidylyltransferase, EC 2.7.7.41
   CTP + H+ + 1,2-diisopentadecanoyl-sn-glycerol 3-phosphate (13-methyl-tetradecanoyl, iso-C15) → CDP-1,2-diisopentadecanoylglycerol (13-methyl-tetradecanoyl, iso-C15) + Diphosphate  (cytosol)
   Genes: WP_002922445.1 or HMPREF9393_RS07530

112. isopentadecanoyl-CDPdiacylglycerolsn-glycerol-3-phosphate 3-phosphatidyltransferase, EC 2.7.8.5
   CDP-1,2-diisopentadecanoylglycerol (13-methyl-tetradecanoyl, iso-C15) + Glycerol 3-phosphate → CMP + H+ + Phosphatidylglycerophosphate (13-methyltetradecanoyl, iso-C15)  (cytosol)
   Genes: WP_002922841.1 or HMPREF9393_RS09060

113. isopentadecanoyl-Phosphatidylglycerophosphate phosphohydrolase, EC 3.1.3.27
   H2O + Phosphatidylglycerophosphate (13-methyltetradecanoyl, iso-C15) → Phosphatidylglycerol (13-methyltetradecanoyl, iso-C15) + phosphate  (cytosol)
   Genes: HMPREF9393_RS05135

114. isopentadecanoyl-CDPdiacylglycerol-serine O-phosphatidyltransferase, EC 2.7.8.8
   CDP-1,2-diisopentadecanoylglycerol (13-methyl-tetradecanoyl, iso-C15) + L-serine → CMP + H+ + Phosphatidylserine (13-methyl-tetradecanoyl, iso-C15)  (cytosol)
   Genes: HMPREF9393_RS04025

115. isopentadecanoyl-phosphatidylserine decarboxylase, EC 4.1.1.65
   H+ + Phosphatidylserine (13-methyl-tetradecanoyl, iso-C15) → CO2 + Phosphatidylethanolamine (13-methyl-tetradecanoyl, iso-C15)  (cytosol)
   Genes: HMPREF9393_RS04020 or WP_002921486.1

116. isohexadecanoyl-glycerol-3-phosphate O-acyltransferase, EC 2.3.1.15
   Glycerol 3-phosphate + H+ + fa6coa,Iso-C16:0 CoA Isohexadecanoyl-CoA → 1-isohexadecanoyl-sn-glycerol 3-phosphate (14-methyl-pentadecanoyl, iso-C16) + CoA  (cytosol)
   Genes: WP_002921094.1 or (HMPREF9393_RS08830 and HMPREF9393_RS02790)

117. isohexadecanoyl-1-acylglycerol-3-phosphate O-acyltransferase, EC 2.3.1.51
   1-isohexadecanoyl-sn-glycerol 3-phosphate (14-methyl-pentadecanoyl, iso-C16) + fa6coa,Iso-C16:0 CoA Isohexadecanoyl-CoA → CoA + H+ + 1,2-diisohexadecanoyl-sn-glycerol 3-phosphate (14-methyl-pentadecanoyl, iso-C16)  (cytosol)
   Genes: HMPREF9393_RS05450 or WP_002896089.1

118. isohexadecanoyl-phosphatidate cytidylyltransferase, EC 2.7.7.41
   CTP + H+ + 1,2-diisohexadecanoyl-sn-glycerol 3-phosphate (14-methyl-pentadecanoyl, iso-C16) → CDP-1,2-diisohexadecanoylglycerol (14-methyl-pentadecanoyl, iso-C16) + Diphosphate  (cytosol)
   Genes: HMPREF9393_RS07530 or WP_002922445.1

119. isohexadecanoyl-CDPdiacylglycerolsn-glycerol-3-phosphate 3-phosphatidyltransferase, EC 2.7.8.5
   CDP-1,2-diisohexadecanoylglycerol (14-methyl-pentadecanoyl, iso-C16) + Glycerol 3-phosphate → CMP + H+ + Phosphatidylglycerophosphate (14-methylpentadecanoyl, iso-C16)  (cytosol)
   Genes: WP_002922841.1 or HMPREF9393_RS09060

120. isohexadecanoyl-Phosphatidylglycerophosphate phosphohydrolase, EC 3.1.3.27
   H2O + Phosphatidylglycerophosphate (14-methylpentadecanoyl, iso-C16) → Phosphatidylglycerol (14-methylpentadecanoyl, iso-C16) + phosphate  (cytosol)
   Genes: HMPREF9393_RS05135

121. isohexadecanoyl-CDPdiacylglycerol-serine O-phosphatidyltransferase, EC 2.7.8.8
   CDP-1,2-diisohexadecanoylglycerol (14-methyl-pentadecanoyl, iso-C16) + L-serine → CMP + H+ + Phosphatidylserine (14-methyl-pentadecanoyl, iso-C16)  (cytosol)
   Genes: HMPREF9393_RS04025

122. isohexadecanoyl-phosphatidylserine decarboxylase, EC 4.1.1.65
   H+ + Phosphatidylserine (14-methyl-pentadecanoyl, iso-C16) → CO2 + Phosphatidylethanolamine (14-methyl-pentadecanoyl, iso-C16)  (cytosol)
   Genes: WP_002921486.1 or HMPREF9393_RS04020

123. isoheptadecanoyl-glycerol-3-phosphate O-acyltransferase, EC 2.3.1.15
   Glycerol 3-phosphate + fa11coa, Iso-C17:0 CoA Isoheptadecanoyl-CoA → 1-isoheptadecanoyl-sn-glycerol 3-phosphate (15-methyl-hexadecanoyl, iso-C17) + CoA  (cytosol)
   Genes: WP_002921094.1 or (HMPREF9393_RS02790 and HMPREF9393_RS08830)

124. isoheptadecanoyl-1-acylglycerol-3-phosphate O-acyltransferase, EC 2.3.1.51
   1-isoheptadecanoyl-sn-glycerol 3-phosphate (15-methyl-hexadecanoyl, iso-C17) + fa11coa, Iso-C17:0 CoA Isoheptadecanoyl-CoA → CoA + 1,2-diisoheptadecanoyl-sn-glycerol 3-phosphate (15-methyl-hexadecanoyl, iso-C17)  (cytosol)
   Genes: WP_002896089.1 or HMPREF9393_RS05450

125. isoheptadecanoyl-phosphatidate cytidylyltransferase, EC 2.7.7.41
   CTP + H+ + 1,2-diisoheptadecanoyl-sn-glycerol 3-phosphate (15-methyl-hexadecanoyl, iso-C17) → CDP-1,2-diisoheptadecanoylglycerol (15-methyl-hexadecanoyl, iso-C17) + Diphosphate  (cytosol)
   Genes: HMPREF9393_RS07530 or WP_002922445.1

126. isoheptadecanoyl-CDPdiacylglycerolsn-glycerol-3-phosphate 3-phosphatidyltransferase, EC 2.7.8.5
   CDP-1,2-diisoheptadecanoylglycerol (15-methyl-hexadecanoyl, iso-C17) + Glycerol 3-phosphate → CMP + H+ + Phosphatidylglycerophosphate (15-methyl-hexadecanoyl, iso-C17)  (cytosol)
   Genes: HMPREF9393_RS09060 or WP_002922841.1

127. isoheptadecanoyl-Phosphatidylglycerophosphate phosphohydrolase, EC 3.1.3.27
   H2O + Phosphatidylglycerophosphate (15-methyl-hexadecanoyl, iso-C17) → Phosphatidylglycerol (15-methyl-hexadecanoyl, iso-C17) + phosphate  (cytosol)
   Genes: HMPREF9393_RS05135

128. isoheptadecanoyl-CDPdiacylglycerol-serine O-phosphatidyltransferase, EC 2.7.8.8
   CDP-1,2-diisoheptadecanoylglycerol (15-methyl-hexadecanoyl, iso-C17) + L-serine → CMP + H+ + Phosphatidylserine (15-methyl-hexadecanoyl, iso-C17)  (cytosol)
   Genes: HMPREF9393_RS04025

129. isoheptadecanoyl-phosphatidylserine decarboxylase, EC 4.1.1.65
   H+ + Phosphatidylserine (15-methyl-hexadecanoyl, iso-C17) → CO2 + Phosphatidylethanolamine (15-methyl-hexadecanoyl, iso-C17)  (cytosol)
   Genes: HMPREF9393_RS04020 or WP_002921486.1

130. isoheptadecanoyl-phosphatidic acid phosphatase, EC 3.1.3.4
   H2O + 1,2-diisoheptadecanoyl-sn-glycerol 3-phosphate (15-methyl-hexadecanoyl, iso-C17) → 1,2-Diisoheptadecanoyl-sn-glycerol + phosphate  (cytosol)

131. isoheptadecanoyl-Diacylglycerol kinase, EC 2.7.1.107
   1,2-Diisoheptadecanoyl-sn-glycerol + ATP → ADP + H+ + 1,2-diisoheptadecanoyl-sn-glycerol 3-phosphate (15-methyl-hexadecanoyl, iso-C17)  (cytosol)
   Genes: DQM63_RS07190 or WP_002922394.1 or WP_002921796.1 or HMPREF9393_RS00990

132. glycerol-3-phosphate cytidylyltransferase, EC 2.7.7.39
   CTP + Glycerol 3-phosphate + H+ → CDPglycerol + Diphosphate  (cytosol)

133. Glycerol-3-Phosphate Dehydrogenase (NAD), EC 1.1.1.94
   Glycerol 3-phosphate + NAD+ ⇌ Dihydroxyacetone phosphate + H+ + NADH  (cytosol)
   Genes: HMPREF9393_RS08015 or HMPREF9393_RS08015

134. Alkaline Phosphatase, EC 3.1.3.1
   Dihydroxyacetone phosphate + H2O → glycerone + phosphate  (cytosol)
   Genes: WP_002909381.1

135. Acyl-CoA:glycerone-phosphate O-acyltransferase
   Acyl coenzyme A + Dihydroxyacetone phosphate ⇌ 1-acylglycerone 3-phosphate(2-) + CoA + H+  (cytosol)
   Genes: HMPREF9393_RS01975 or WP_002920894.1

136. glycerol-3-phosphate dehydrogenase (NADP), EC 1.1.1.94
   Glycerol 3-phosphate + NADP+ → Dihydroxyacetone phosphate + H+ + NADPH  (cytosol)
   Genes: HMPREF9393_RS08015 or HMPREF9393_RS08015

137. glycerol 3 phosphate oxidase, EC 1.1.3.21
   Glycerol 3-phosphate + O2 → Dihydroxyacetone phosphate + Hydrogen peroxide  (cytosol)
   Genes: WP_002920520.1 or HMPREF9393_RS00050

138. Phosphatidylserine syntase (n-C14:0), EC 2.7.8.8
   CDP-1,2-ditetradecanoylglycerol + L-serine → CMP + H+ + phosphatidylserine (ditetradecanoyl, n-C14:0)  (cytosol)
   Genes: HMPREF9393_RS04025

139. Phosphatidylserine decarboxylase (n-C14:0), EC 4.1.1.65
   H+ + phosphatidylserine (ditetradecanoyl, n-C14:0) → CO2 + phosphatidylethanolamine (ditetradecanoyl, n-C14:0)  (cytosol)
   Genes: HMPREF9393_RS04020 or WP_002921486.1

140. apolipoprotein N acyl transferase, EC 2.3.1.-
   Acetyl-CoA + H2O + 2,3,4,5-Tetrahydrodipicolinate ⇌ N Acetyl L 2 amino 6 oxopimelate + CoA  (cytosol)
   Genes: 888820.3.1804.peg

141. diacylglycerol kinase (n-C12:0), EC 2.7.1.107
   1,2-Diacyl-sn-glycerol (didodecanoyl, n-C12:0) + ATP → ADP + H+ + 1,2-didodecanoyl-sn-glycerol 3-phosphate  (cytosol)
   Genes: HMPREF9393_RS00990 or WP_002922394.1 or WP_002921796.1 or DQM63_RS07190

142. diacylglycerol kinase (n-C14:0), EC 2.7.1.107
   1,2-Diacyl-sn-glycerol (ditetradecanoyl, n-C14:0) + ATP → ADP + H+ + 1,2-ditetradecanoyl-sn-glycerol 3-phosphate  (cytosol)
   Genes: HMPREF9393_RS00990 or WP_002922394.1 or WP_002921796.1 or DQM63_RS07190

143. diacylglycerol kinase (n-C14:1), EC 2.7.1.107
   1,2-Diacyl-sn-glycerol (ditetradec-7-enoyl, n-C14:1) + ATP → ADP + H+ + 1,2-ditetradec-7-enoyl-sn-glycerol 3-phosphate  (cytosol)
   Genes: DQM63_RS07190 or WP_002921796.1 or WP_002922394.1 or HMPREF9393_RS00990

144. diacylglycerol kinase (n-C16:0), EC 2.7.1.107
   1,2-Diacyl-sn-glycerol (dihexadecanoyl, n-C16:0) + ATP → ADP + H+ + 1,2-dihexadecanoyl-sn-glycerol 3-phosphate  (cytosol)
   Genes: DQM63_RS07190 or HMPREF9393_RS00990 or WP_002921796.1 or WP_002922394.1

145. diacylglycerol kinase (n-C16:1), EC 2.7.1.107
   1,2-Diacyl-sn-glycerol (dihexadec-9-enoyl, n-C16:1) + ATP → ADP + H+ + 1,2-dihexadec-9-enoyl-sn-glycerol 3-phosphate  (cytosol)
   Genes: DQM63_RS07190 or WP_002922394.1 or WP_002921796.1 or HMPREF9393_RS00990

146. diacylglycerol kinase (n-C18:1), EC 2.7.1.107
   1,2-Diacyl-sn-glycerol (dioctadec-11-enoyl, n-C18:1) + ATP → ADP + H+ + 1,2-dioctadec-11-enoyl-sn-glycerol 3-phosphate  (cytosol)
   Genes: WP_002921796.1 or WP_002922394.1 or HMPREF9393_RS00990 or DQM63_RS07190

147. Ethanolamine-Phosphate Cytidylyltransferase, EC 2.7.7.14
   (2-Aminoethyl)phosphonate + CTP + H+ → CMP-2-aminoethylphosphonate + Diphosphate  (cytosol)
   Genes: HMPREF9393_RS06095

148. Glycerophosphodiester Phosphodiesterase (Glycerophosphocholine), EC 3.1.4.2, 3.1.4.46
   sn-Glycero-3-phosphocholine + H2O → Choline + Glycerol 3-phosphate + H+  (cytosol)
   Genes: HMPREF9393_RS10415 or WP_002923133.1

149. Choline dehydrogenase (NADP)
   Choline + NADP+ ⇌ betaine aldehyde + H+ + NADPH  (cytosol)
   Genes: HMPREF9393_RS04465 or HMPREF9393_RS11060 or WP_002896393.1 or HMPREF9393_RS08615 or HMPREF9393_RS06310

150. Choline Kinase, EC 2.7.1.32
   ATP + Choline → ADP + choline phosphate(1-) + H+  (cytosol)
   Genes: WP_002923140.1 or HMPREF9393_RS10450

151. anteisopentadecanoyl-Diacylglycerol kinase, EC 2.7.1.107
   1,2-Dianteisopentadecanoyl-sn-glycerol + ATP → ADP + H+ + 1,2-dianteisopentadecanoyl-sn-glycerol 3-phosphate (12-methyl-tetradecanoyl, anteiso-C15)  (cytosol)
   Genes: WP_002922394.1 or WP_002921796.1 or HMPREF9393_RS00990 or DQM63_RS07190

152. isohexadecanoyl-Diacylglycerol kinase, EC 2.7.1.107
   1,2-Diisohexadecanoyl-sn-glycerol + ATP → ADP + H+ + 1,2-diisohexadecanoyl-sn-glycerol 3-phosphate (14-methyl-pentadecanoyl, iso-C16)  (cytosol)
   Genes: DQM63_RS07190 or WP_002921796.1 or WP_002922394.1 or HMPREF9393_RS00990

153. isopentadecanoyl-Diacylglycerol kinase, EC 2.7.1.107
   1,2-Diisopentadecanoyl-sn-glycerol + ATP → ADP + H+ + 1,2-diisopentadecanoyl-sn-glycerol 3-phosphate (13-methyl-tetradecanoyl, iso-C15)  (cytosol)
   Genes: WP_002921796.1 or WP_002922394.1 or HMPREF9393_RS00990 or DQM63_RS07190

154. isotetradecanoyl-Diacylglycerol kinase, EC 2.7.1.107
   1,2-Diisotetradecanoyl-sn-glycerol + ATP → ADP + H+ + 1,2-diisotetradecanoyl-sn-glycerol 3-phosphate (12-methyl-tridecanoyl, iso-C14)  (cytosol)
   Genes: DQM63_RS07190 or WP_002921796.1 or WP_002922394.1 or HMPREF9393_RS00990

155. Lysolecithin 2,3-acylmutase
   2-Acyl-Sn-Glycero-3-Phosphocholine ⇌ lysophosphatidylcholine  (cytosol)
   Genes: WP_002921743.1 or HMPREF9393_RS05010

156. Lysophospholipase L1 (2-acylglycerophosphoethanolamine, n-C12:0), EC 3.1.1.5
   1-Acyl-sn-glycero-3-phosphoethanolamine (n-C12:0) + H2O → laurate + sn-Glycero-3-phosphoethanolamine + H+  (cytosol)
   Genes: HMPREF9393_RS07460

157. Glycerophosphodiester phosphodiesterase (Glycerophosphoethanolamine), EC 3.1.4.46
   sn-Glycero-3-phosphoethanolamine + H2O → Ethanolamine + Glycerol 3-phosphate + H+  (cytosol)
   Genes: HMPREF9393_RS10415 or WP_002923133.1

158. Lysophospholipase L1 (2-acylglycerophosphoethanolamine, n-C14:0), EC 3.1.1.5
   1-Acyl-sn-glycero-3-phosphoethanolamine (n-C14:0) + H2O → sn-Glycero-3-phosphoethanolamine + H+ + tetradecanoate (n-C14:0)  (cytosol)
   Genes: HMPREF9393_RS07460

159. Lysophospholipase L1 (2-acylglycerophosphoethanolamine, n-C14:1), EC 3.1.1.5
   1-Acyl-sn-glycero-3-phosphoethanolamine (n-C14:1) + H2O → sn-Glycero-3-phosphoethanolamine + H+ + tetradecenoate (n-C14:1)  (cytosol)
   Genes: HMPREF9393_RS07460

160. Lysophospholipase L1 (2-acylglycerophosphoethanolamine, n-C16:0), EC 3.1.1.5
   1-Acyl-sn-glycero-3-phosphoethanolamine (n-C16:0) + H2O → sn-Glycero-3-phosphoethanolamine + H+ + Hexadecanoate (n-C16:0)  (cytosol)
   Genes: HMPREF9393_RS07460

161. Lysophospholipase L1 (2-acylglycerophosphoethanolamine, n-C16:1), EC 3.1.1.5
   1-Acyl-sn-glycero-3-phosphoethanolamine (n-C16:1) + H2O → sn-Glycero-3-phosphoethanolamine + H+ + Hexadecenoate (n-C16:1)  (cytosol)
   Genes: HMPREF9393_RS07460

162. Lysophospholipase L1 (2-acylglycerophosphoethanolamine, n-C18:0), EC 3.1.1.5
   1-Acyl-sn-glycero-3-phosphoethanolamine (n-C18:0) + H2O → sn-Glycero-3-phosphoethanolamine + H+ + octadecanoate (n-C18:0)  (cytosol)
   Genes: HMPREF9393_RS07460

163. Lysophospholipase L1 (2-acylglycerophosphoethanolamine, n-C18:1), EC 3.1.1.5
   1-Acyl-sn-glycero-3-phosphoethanolamine (n-C18:1) + H2O → sn-Glycero-3-phosphoethanolamine + H+ + octadecenoate (n-C18:1)  (cytosol)
   Genes: HMPREF9393_RS07460

164. Lysophospholipase L1 (2-acylglycerophosphoglycerol, n-C12:0), EC 3.1.1.5
   1-Acyl-sn-glycero-3-phosphoglycerol (n-C12:0) + H2O → laurate + Glycerophosphoglycerol + H+  (cytosol)
   Genes: HMPREF9393_RS07460

165. Glycerophosphodiester phosphodiesterase (Glycerophosphoglycerol), EC 3.1.4.46
   Glycerophosphoglycerol + H2O → Glycerol 3-phosphate + Glycerol + H+  (cytosol)
   Genes: HMPREF9393_RS10415 or WP_002923133.1

166. Lysophospholipase L1 (2-acylglycerophosphoglycerol, n-C14:0), EC 3.1.1.5
   1-Acyl-sn-glycero-3-phosphoglycerol (n-C14:0) + H2O → Glycerophosphoglycerol + H+ + tetradecanoate (n-C14:0)  (cytosol)
   Genes: HMPREF9393_RS07460

167. Lysophospholipase L1 (2-acylglycerophosphoglycerol, n-C14:1), EC 3.1.1.5
   1-Acyl-sn-glycero-3-phosphoglycerol (n-C14:1) + H2O → Glycerophosphoglycerol + H+ + tetradecenoate (n-C14:1)  (cytosol)
   Genes: HMPREF9393_RS07460

168. Lysophospholipase L1 (2-acylglycerophosphoglycerol, n-C16:0), EC 3.1.1.5
   1-Acyl-sn-glycero-3-phosphoglycerol (n-C16:0) + H2O → Glycerophosphoglycerol + H+ + Hexadecanoate (n-C16:0)  (cytosol)
   Genes: HMPREF9393_RS07460

169. Lysophospholipase L1 (2-acylglycerophosphoglycerol, n-C16:1), EC 3.1.1.5
   1-Acyl-sn-glycero-3-phosphoglycerol (n-C16:1) + H2O → Glycerophosphoglycerol + H+ + Hexadecenoate (n-C16:1)  (cytosol)
   Genes: HMPREF9393_RS07460

170. Lysophospholipase L1 (2-acylglycerophosphoglycerol, n-C18:0), EC 3.1.1.5
   1-Acyl-sn-glycero-3-phosphoglycerol (n-C18:0) + H2O → Glycerophosphoglycerol + H+ + octadecanoate (n-C18:0)  (cytosol)
   Genes: HMPREF9393_RS07460

171. Lysophospholipase L1 (2-acylglycerophosphoglycerol, n-C18:1), EC 3.1.1.5
   1-Acyl-sn-glycero-3-phosphoglycerol (n-C18:1) + H2O → Glycerophosphoglycerol + H+ + octadecenoate (n-C18:1)  (cytosol)
   Genes: HMPREF9393_RS07460

172. Lysophospholipase L2 (2-acylglycerophosphotidate, n-C12:0), EC 3.1.1.5
   2-dodecanoyl-sn-glycerol 3-phosphate + H2O → laurate + Glycerol 3-phosphate + 2 H+  (cytosol)
   Genes: HMPREF9393_RS07460

173. Lysophospholipase L2 (2-acylglycerophosphotidate, n-C14:0), EC 3.1.1.5
   2-tetradecanoyl-sn-glycerol 3-phosphate + H2O → Glycerol 3-phosphate + 2 H+ + tetradecanoate (n-C14:0)  (cytosol)
   Genes: HMPREF9393_RS07460

174. Lysophospholipase L2 (2-acylglycerophosphotidate, n-C14:1), EC 3.1.1.5
   2-tetradec-7-enoyl-sn-glycerol 3-phosphate + H2O → Glycerol 3-phosphate + 2 H+ + tetradecenoate (n-C14:1)  (cytosol)
   Genes: HMPREF9393_RS07460

175. Lysophospholipase L2 (2-acylglycerophosphotidate, n-C16:0), EC 3.1.1.5
   2-hexadecanoyl-sn-glycerol 3-phosphate + H2O → Glycerol 3-phosphate + 2 H+ + Hexadecanoate (n-C16:0)  (cytosol)
   Genes: HMPREF9393_RS07460

176. Lysophospholipase L2 (2-acylglycerophosphotidate, n-C16:1), EC 3.1.1.5
   2-hexadec-9-enoyl-sn-glycerol 3-phosphate + H2O → Glycerol 3-phosphate + 2 H+ + Hexadecenoate (n-C16:1)  (cytosol)
   Genes: HMPREF9393_RS07460

177. Lysophospholipase L2 (2-acylglycerophosphotidate, n-C18:0), EC 3.1.1.5
   2-octadecanoyl-sn-glycerol 3-phosphate + H2O → Glycerol 3-phosphate + 2 H+ + octadecanoate (n-C18:0)  (cytosol)
   Genes: HMPREF9393_RS07460

178. Lysophospholipase L2 (2-acylglycerophosphotidate, n-C18:1), EC 3.1.1.5
   2-octadec-11-enoyl-sn-glycerol 3-phosphate + H2O → Glycerol 3-phosphate + 2 H+ + octadecenoate (n-C18:1)  (cytosol)
   Genes: HMPREF9393_RS07460

179. Lysophospholipase L2 (2-acylglycerophosphoethanolamine, n-C12:0), EC 3.1.1.5
   2-Acyl-sn-glycero-3-phosphoethanolamine (n-C12:0) + H2O → laurate + sn-Glycero-3-phosphoethanolamine + H+  (cytosol)
   Genes: HMPREF9393_RS07460

180. Lysophospholipase L2 (2-acylglycerophosphoethanolamine, n-C14:0), EC 3.1.1.5
   2-Acyl-sn-glycero-3-phosphoethanolamine (n-C14:0) + H2O → sn-Glycero-3-phosphoethanolamine + H+ + tetradecanoate (n-C14:0)  (cytosol)
   Genes: HMPREF9393_RS07460

181. Lysophospholipase L2 (2-acylglycerophosphoethanolamine, n-C14:1), EC 3.1.1.5
   2-Acyl-sn-glycero-3-phosphoethanolamine (n-C14:1) + H2O → sn-Glycero-3-phosphoethanolamine + H+ + tetradecenoate (n-C14:1)  (cytosol)
   Genes: HMPREF9393_RS07460

182. Lysophospholipase L2 (2-acylglycerophosphoethanolamine, n-C16:0), EC 3.1.1.5
   2-Acyl-sn-glycero-3-phosphoethanolamine (n-C16:0) + H2O → sn-Glycero-3-phosphoethanolamine + H+ + Hexadecanoate (n-C16:0)  (cytosol)
   Genes: HMPREF9393_RS07460

183. Lysophospholipase L2 (2-acylglycerophosphoethanolamine, n-C16:1), EC 3.1.1.5
   2-Acyl-sn-glycero-3-phosphoethanolamine (n-C16:1) + H2O → sn-Glycero-3-phosphoethanolamine + H+ + Hexadecenoate (n-C16:1)  (cytosol)
   Genes: HMPREF9393_RS07460

184. Lysophospholipase L2 (2-acylglycerophosphoethanolamine, n-C18:0), EC 3.1.1.5
   2-Acyl-sn-glycero-3-phosphoethanolamine (n-C18:0) + H2O → sn-Glycero-3-phosphoethanolamine + H+ + octadecanoate (n-C18:0)  (cytosol)
   Genes: HMPREF9393_RS07460

185. Lysophospholipase L2 (2-acylglycerophosphoethanolamine, n-C18:1), EC 3.1.1.5
   2-Acyl-sn-glycero-3-phosphoethanolamine (n-C18:1) + H2O → sn-Glycero-3-phosphoethanolamine + H+ + octadecenoate (n-C18:1)  (cytosol)
   Genes: HMPREF9393_RS07460

186. Lysophospholipase L2 (2-acylglycerophosphoglycerol, n-C12:0), EC 3.1.1.5
   2-Acyl-sn-glycero-3-phosphoglycerol (n-C12:0) + H2O → laurate + Glycerophosphoglycerol + H+  (cytosol)
   Genes: HMPREF9393_RS07460

187. Lysophospholipase L2 (2-acylglycerophosphoglycerol, n-C14:0), EC 3.1.1.5
   2-Acyl-sn-glycero-3-phosphoglycerol (n-C14:0) + H2O → Glycerophosphoglycerol + H+ + tetradecanoate (n-C14:0)  (cytosol)
   Genes: HMPREF9393_RS07460

188. Lysophospholipase L2 (2-acylglycerophosphoglycerol, n-C14:1), EC 3.1.1.5
   2-Acyl-sn-glycero-3-phosphoglycerol (n-C14:1) + H2O → Glycerophosphoglycerol + H+ + tetradecenoate (n-C14:1)  (cytosol)
   Genes: HMPREF9393_RS07460

189. Lysophospholipase L2 (2-acylglycerophosphoglycerol, n-C16:0), EC 3.1.1.5
   2-Acyl-sn-glycero-3-phosphoglycerol (n-C16:0) + H2O → Glycerophosphoglycerol + H+ + Hexadecanoate (n-C16:0)  (cytosol)
   Genes: HMPREF9393_RS07460

190. Lysophospholipase L2 (2-acylglycerophosphoglycerol, n-C16:1), EC 3.1.1.5
   2-Acyl-sn-glycero-3-phosphoglycerol (n-C16:1) + H2O → Glycerophosphoglycerol + H+ + Hexadecenoate (n-C16:1)  (cytosol)
   Genes: HMPREF9393_RS07460

191. Lysophospholipase L2 (2-acylglycerophosphoglycerol, n-C18:0), EC 3.1.1.5
   2-Acyl-sn-glycero-3-phosphoglycerol (n-C18:0) + H2O → Glycerophosphoglycerol + H+ + octadecanoate (n-C18:0)  (cytosol)
   Genes: HMPREF9393_RS07460

192. Lysophospholipase L2 (2-acylglycerophosphoglycerol, n-C18:1), EC 3.1.1.5
   2-Acyl-sn-glycero-3-phosphoglycerol (n-C18:1) + H2O → Glycerophosphoglycerol + H+ + octadecenoate (n-C18:1)  (cytosol)
   Genes: HMPREF9393_RS07460

193. Phosphoethanolamine Cytidyltransferase, EC 2.7.7.14
   CTP + O-phosphonatoethanaminium(1-) + H+ → CDP-ethanolamine(1-) + Diphosphate  (cytosol)
   Genes: HMPREF9393_RS06095

194. Alkyl Acylglycerol Phosphoethanolamine Transferase
   1-alkyl 2-acylglycerol + CDP-ethanolamine(1-) + H+ → 1-alkyl 2-acylglycerol 3-phosphoethanolamine + CMP + H2O  (cytosol)
   Genes: WP_002893527.1 or HMPREF9393_RS11250

Subsystem: Glycerophospholipid metabolism